Organism: Bos taurus
Category: Metabolic
Propagated by homology from PW036266

Summary
A triglyceride (TG, triacylglycerol, TAG, or triacylglyceride) is an ester derived from glycerol and three fatty acids. Triglycerides are the main constituents of body fat in humans and other animals, as well as vegetable fat. They are also present in the blood to enable the bidirectional transference of adipose fat and blood glucose from the liver, and are a major component of human skin oils (Wikipedia). De novo biosynthesis of triglycerides is also known as the phosphatidic acid pathway, and it is mainly associated with the liver and adipose tissue. All membrane-localized enzymes are coloured dark green in the image. First, dihydroxyacetone phosphate (or glycerone phosphate) from glycolysis is used by the cytosolic enzyme glycerol-3-phosphate dehydrogenase [NAD(+)] to synthesize sn-glycerol 3-phosphate. Second, the mitochondrial outer membrane enzyme glycerol-3-phosphate acyltransferase esterifies an acyl-group to the sn-1 position of sn-glycerol 3-phosphate to form 1-acyl-sn-glycerol 3-phosphate (lysophosphatidic acid or LPA). The next three steps are localized to the endoplasmic reticulum membrane. The enzyme 1-acyl-sn-glycerol-3-phosphate acyltransferase converts LPA into phosphatidic acid (1,2-diacyl-sn-glycerol 3-phosphate) by esterifying an acyl-group to the sn-2 position of the glycerol backbone. Next, magnesium-dependent phosphatidate phosphatase catalyzes the conversion of phosphatidic acid into diacylglycerol. Last, the enzyme diacylglycerol O-acyltransferase synthesizes triacylglycerol from diacylglycerol and a fatty acyl-CoA.

Proteins
Glycerol-3-phosphate dehydrogenase [NAD(+)], cytoplasmic (GPD1, Q5EA88); Dihydroxyacetone phosphate acyltransferase (GNPAT, A4IF87); Lipin 1 (LPIN1, E1BPE8); Diacylglycerol O-acyltransferase 1 (DGAT1, Q8MK44); 1-acyl-sn-glycerol-3-phosphate acyltransferase alpha (AGPAT1, Q95JH2)

Metabolites
Coenzyme A; DG(21:0/14:0/0:0); Dihydroxyacetone phosphate; Glycerol 3-phosphate; Heneicosanoyl-CoA; Hydrogen Ion; Isotetracosanoyl-CoA; LPA(21:0/0:0); NAD; NADH; PA(21:0/14:0); Phosphate; TG(21:0/14:0/i-24:0); Tetradecanoyl-CoA; Water

Reactions
1. NADH + Dihydroxyacetone phosphate + Hydrogen Ion => NAD + Glycerol 3-phosphate; catalyst: Glycerol-3-phosphate dehydrogenase [NAD(+)], cytoplasmic (GPD1)
2. Heneicosanoyl-CoA + Glycerol 3-phosphate => Coenzyme A + LPA(21:0/0:0); catalyst: Dihydroxyacetone phosphate acyltransferase (GNPAT)
3. Transport: LPA(21:0/0:0) [Mitochondrial Outer Membrane] => LPA(21:0/0:0) [Endoplasmic Reticulum Membrane]
4. LPA(21:0/0:0) + Tetradecanoyl-CoA => Coenzyme A + PA(21:0/14:0); catalyst: 1-acyl-sn-glycerol-3-phosphate acyltransferase alpha (AGPAT1)
5. Water + PA(21:0/14:0) => DG(21:0/14:0/0:0) + Phosphate; catalyst: Lipin 1 (LPIN1)
6. Isotetracosanoyl-CoA + DG(21:0/14:0/0:0) => Coenzyme A + TG(21:0/14:0/i-24:0); catalyst: Diacylglycerol O-acyltransferase 1 (DGAT1)

Linked pathways
Glycolysis via Dihydroxyacetone phosphate

References
PMID 8944226

Pathway: De Novo Triacylglycerol Biosynthesis TG(21:0/14:0/i-24:0) (SMP0109487, PW110530)